Cardiolipin Biosynthesis CL(a-13:0/i-16:0/i-16:0/a-21:0)[rac] (SMP0513742)

Organism: Mus musculus
Category: Metabolite Pathway / Metabolic

Description:
Cardiolipin (CL) is an important component of the inner mitochondrial membrane where it constitutes about 20% of the total lipid composition. It is essential for the optimal function of numerous enzymes that are involved in mitochondrial energy metabolism (Wikipedia). Cardiolipin biosynthesis occurs mainly in the mitochondria, but there also exists an alternative synthesis route for CDP-diacylglycerol that takes place in the endoplasmic reticulum. This second route may supplement this pathway. All membrane-localized enzymes are coloured dark green in the image. First, dihydroxyacetone phosphate (or glycerone phosphate) from glycolysis is used by the cytosolic enzyme glycerol-3-phosphate dehydrogenase [NAD(+)] to synthesize sn-glycerol 3-phosphate. Second, the mitochondrial outer membrane enzyme glycerol-3-phosphate acyltransferase esterifies an acyl-group to the sn-1 position of sn-glycerol 3-phosphate to form 1-acyl-sn-glycerol 3-phosphate (lysophosphatidic acid or LPA). Third, the enzyme 1-acyl-sn-glycerol-3-phosphate acyltransferase converts LPA into phosphatidic acid (PA or 1,2-diacyl-sn-glycerol 3-phosphate) by esterifying an acyl-group to the sn-2 position of the glycerol backbone. PA is then transferred to the inner mitochondrial membrane to continue cardiolipin synthesis. Fourth, magnesium-dependent phosphatidate cytidylyltransferase catalyzes the conversion of PA into CDP-diacylglycerol. Fifth, CDP-diacylglycerol--glycerol-3-phosphate 3-phosphatidyltransferase synthesizes phosphatidylglycerophosphate (PGP). Sixth, phosphatidylglycerophosphatase and protein-tyrosine phosphatase dephosphorylates PGP to form phosphatidylglycerol (PG). Last, cardiolipin synthase catalyzes the synthesis of cardiolipin by transferring a phosphatidyl group from a second CDP-diacylglycerol to PG. It requires a divalent metal cation cofactor.

Reactions among these elements:
1. Dihydroxyacetone phosphate + NADH => Glycerol 3-phosphate + NAD; catalyst: Glycerol-3-phosphate dehydrogenase [NAD(+)], cytoplasmic (Gpd1)
2. Anteisotridecanoyl-CoA + Glycerol 3-phosphate => Coenzyme A + LysoPA(a-13:0/0:0); catalyst: Glycerol-3-phosphate acyltransferase
3. LysoPA(a-13:0/0:0) + Isohexadecanoyl-CoA => PA(a-13:0/i-16:0) + Coenzyme A; catalyst: 1-Acyl-sn-glycerol-3-phosphate acyltransferase epsilon
4. Cytidine triphosphate + PA(a-13:0/i-16:0) => Pyrophosphate + CDP-DG(a-13:0/i-16:0); catalyst: Phosphatidate cytidylyltransferase 2
5. CDP-DG(a-13:0/i-16:0) + Glycerol 3-phosphate => PGP(a-13:0/i-16:0) + Cytidine monophosphate; catalyst: CDP-diacylglycerol--glycerol-3-phosphate 3-phosphatidyltransferase, mitochondrial

Proteins:
Glycerol-3-phosphate dehydrogenase [NAD(+)], cytoplasmic (Gpd1, P13707); Glycerol-3-phosphate dehydrogenase [NAD(+)], cytoplasmic (Gpd1, Q5DTS5); 1-Acyl-sn-glycerol-3-phosphate acyltransferase epsilon (Agpat5, Q9D1E8); 1-acyl-sn-glycerol-3-phosphate acyltransferase epsilon (Agpat5, Q8CGN6); Phosphatidate cytidylyltransferase 2 (Cds2, Q99L43); Phosphatidate cytidylyltransferase 2 (Cds2, Q6NSU1); CDP-diacylglycerol--glycerol-3-phosphate 3-phosphatidyltransferase, mitochondrial (Pgs1, Q8BHF7); CDP-diacylglycerol--glycerol-3-phosphate 3-phosphatidyltransferase, mitochondrial (Pgs1, Q8R4R7); Phosphatidylglycerophosphatase and protein-tyrosine phosphatase 1 (Ptpmt1, Q66GT5); Phosphatidylglycerophosphatase and protein-tyrosine phosphatase 1 (Ptpmt1, Q9D622); Glycerol-3-phosphate acyltransferase; Cardiolipin synthase

Genes in the diagram:
Gpam, Crls1

Metabolites:
Anteisotridecanoyl-CoA; CDP-DG(a-13:0/i-16:0); CDP-DG(i-16:0/a-21:0); Coenzyme A; Cytidine monophosphate; Cytidine triphosphate; Dihydroxyacetone phosphate; Glycerol 3-phosphate; Hydrogen Ion; Isohexadecanoyl-CoA; LysoPA(a-13:0/0:0); NAD; NADH; PA(a-13:0/i-16:0); PG(16:0/16:0); PGP(a-13:0/i-16:0); Phosphate; Pyrophosphate; Water

References:
PMID 3027100, PMID 3755721, PMID 3015943, PMID 1721057, PMID 16682971, PMID 16141072